# Arginine and proline metabolism - Acinetobacter baumannii AbH12O-A2
KEGG pathway abk00330
Organism: Acinetobacter baumannii AbH12O-A2 (Prokaryotes > Bacteria > other Gammaproteobacteria > Acinetobacter)
Projected from a reference pathway through KEGG orthologs, so not all of it need apply to this organism.
Class: Metabolism > Amino acid metabolism

## Arginine succinyltransferase pathway, arginine => glutamate (module M00879, complete in this genome)
Step 1: L-Arginine => N2-Succinyl-L-arginine. Succinyl-CoA + L-Arginine <=> CoA + N2-Succinyl-L-arginine (R00832, EC 2.3.1.109). Catalysed by arginine N-succinyltransferase: LX00_16825, LX00_05550.
Step 2: N2-Succinyl-L-arginine => N2-Succinyl-L-ornithine. N2-Succinyl-L-arginine + 2 H2O <=> N2-Succinyl-L-ornithine + CO2 + 2 Ammonia (R04189, EC 3.5.3.23). Catalysed by succinylarginine dihydrolase: LX00_16815.
Step 3: N2-Succinyl-L-ornithine => N-Succinyl-L-glutamate 5-semialdehyde. N2-Succinyl-L-ornithine + 2-Oxoglutarate <=> N-Succinyl-L-glutamate 5-semialdehyde + L-Glutamate (R04217, EC 2.6.1.81). Catalysed by succinylornithine aminotransferase: argD (LX00_16830), argD (LX00_05545).
Step 4: N-Succinyl-L-glutamate 5-semialdehyde => N-Succinyl-L-glutamate. N-Succinyl-L-glutamate 5-semialdehyde + NAD+ + H2O <=> N-Succinyl-L-glutamate + NADH + H+ (R05049, EC 1.2.1.71). Catalysed by succinylglutamic semialdehyde dehydrogenase: astD (LX00_16820).
Step 5: N-Succinyl-L-glutamate => L-Glutamate. N-Succinyl-L-glutamate + H2O <=> L-Glutamate + Succinate (R00411, EC 3.5.1.96). Catalysed by succinylglutamate desuccinylase: LX00_16810.

## Proline biosynthesis, glutamate => proline (module M00015, complete in this genome)
Step 1: L-Glutamate => L-Glutamyl 5-phosphate. ATP + L-Glutamate <=> ADP + L-Glutamyl 5-phosphate (R00239, EC 2.7.2.11). Catalysed by glutamate 5-kinase: LX00_13615.
Step 2: L-Glutamyl 5-phosphate => L-Glutamate 5-semialdehyde. L-Glutamate 5-semialdehyde + Orthophosphate + NADP+ <=> L-Glutamyl 5-phosphate + NADPH + H+ (R03313, EC 1.2.1.41). Catalysed by glutamate-5-semialdehyde dehydrogenase: LX00_02540.
Step 3: L-Glutamate 5-semialdehyde <=> (S)-1-Pyrroline-5-carboxylate. L-Glutamate 5-semialdehyde <=> (S)-1-Pyrroline-5-carboxylate + H2O (R03314). Non-enzymatic.
Step 4: (S)-1-Pyrroline-5-carboxylate <=> L-Proline. L-Proline + NADP+ <=> (S)-1-Pyrroline-5-carboxylate + NADPH + H+ (R01251, EC 1.5.1.2). Catalysed by pyrroline-5-carboxylate reductase: LX00_03010, LX00_05995.

## Proline degradation, proline => glutamate (module M00970, complete in this genome)
Step 1: L-Proline => (S)-1-Pyrroline-5-carboxylate. L-Proline + Quinone <=> (S)-1-Pyrroline-5-carboxylate + Hydroquinone (R01253, EC 1.5.5.2). Catalysed by RHH-type transcriptional regulator, proline utilization regulon repressor / proline dehydrogenase / delta 1-pyrroline-5-carboxylate dehydrogenase: putA (LX00_07810).
Step 2: (S)-1-Pyrroline-5-carboxylate <=> L-Glutamate 5-semialdehyde. L-Glutamate 5-semialdehyde <=> (S)-1-Pyrroline-5-carboxylate + H2O (R03314). Non-enzymatic.
Step 3: L-Glutamate 5-semialdehyde => L-Glutamate. L-Glutamate 5-semialdehyde + NADP+ + H2O <=> L-Glutamate + NADPH + H+ (R13148, EC 1.2.1.88). Catalysed by RHH-type transcriptional regulator, proline utilization regulon repressor / proline dehydrogenase / delta 1-pyrroline-5-carboxylate dehydrogenase: putA.

## GABA biosynthesis, prokaryotes, putrescine => GABA (module M00136, partly present)
Step 1: Putrescine => gamma-L-Glutamylputrescine. ATP + L-Glutamate + Putrescine <=> ADP + Orthophosphate + gamma-L-Glutamylputrescine (R07414, EC 6.3.1.11). Catalysed by gamma-glutamylputrescine synthase: LX00_11555.
Step 2: gamma-L-Glutamylputrescine => gamma-Glutamyl-gamma-aminobutyraldehyde. gamma-L-Glutamylputrescine + H2O + Oxygen <=> gamma-Glutamyl-gamma-aminobutyraldehyde + Ammonia + Hydrogen peroxide (R07415, EC 1.4.3.-). Catalysed by gamma-glutamylputrescine oxidase: LX00_05505.
Step 3: gamma-Glutamyl-gamma-aminobutyraldehyde => 4-(L-gamma-Glutamylamino)butanoate. Reaction R07417 or R07418. No gene is listed for this step.
Step 4: 4-(L-gamma-Glutamylamino)butanoate => 4-Aminobutanoate. Reaction R07419. No gene is listed for this step.

## Further reactions
- (S)-1-Pyrroline-5-carboxylate <=> L-Proline. L-Proline + NAD+ <=> (S)-1-Pyrroline-5-carboxylate + NADH + H+ (R01248, EC 1.5.1.2). Catalysed by pyrroline-5-carboxylate reductase: LX00_03010, LX00_05995.
- 4-Guanidinobutanamide => 4-Guanidinobutanoate. 4-Guanidinobutanamide + H2O <=> 4-Guanidinobutanoate + Ammonia (R03180, EC 3.5.1.4). Catalysed by amidase: LX00_10000.
- Putrescine => N-Acetylputrescine. Acetyl-CoA + Putrescine <=> CoA + N-Acetylputrescine (R01154, EC 2.3.1.57). Catalysed by diamine N-acetyltransferase: LX00_08085.
- L-Glutamate 5-semialdehyde => L-Glutamate. L-Glutamate 5-semialdehyde + NAD+ + H2O <=> L-Glutamate + NADH + H+ (R00245, EC 1.2.1.88). Catalysed by RHH-type transcriptional regulator, proline utilization regulon repressor / proline dehydrogenase / delta 1-pyrroline-5-carboxylate dehydrogenase: putA.
- (S)-1-Pyrroline-5-carboxylate => L-Glutamate. (S)-1-Pyrroline-5-carboxylate + NAD+ + 2 H2O <=> L-Glutamate + NADH + H+ (R00707, EC 1.2.1.88). Catalysed by RHH-type transcriptional regulator, proline utilization regulon repressor / proline dehydrogenase / delta 1-pyrroline-5-carboxylate dehydrogenase: putA.
- L-1-Pyrroline-3-hydroxy-5-carboxylate => Hydroxyproline. Hydroxyproline + NAD+ <=> L-1-Pyrroline-3-hydroxy-5-carboxylate + NADH + H+ (R03291, EC 1.5.1.2). Catalysed by pyrroline-5-carboxylate reductase: LX00_03010, LX00_05995.
- L-1-Pyrroline-3-hydroxy-5-carboxylate => Hydroxyproline. Hydroxyproline + NADP+ <=> L-1-Pyrroline-3-hydroxy-5-carboxylate + NADPH + H+ (R03293, EC 1.5.1.2). Catalysed by pyrroline-5-carboxylate reductase: LX00_03010, LX00_05995.
- L-4-Hydroxyglutamate semialdehyde => L-erythro-4-Hydroxyglutamate. L-erythro-4-Hydroxyglutamate + NADH + H+ <=> L-4-Hydroxyglutamate semialdehyde + NAD+ + H2O (R05051, EC 1.2.1.88). Catalysed by RHH-type transcriptional regulator, proline utilization regulon repressor / proline dehydrogenase / delta 1-pyrroline-5-carboxylate dehydrogenase: putA.
- L-erythro-4-Hydroxyglutamate => (4R)-4-Hydroxy-2-oxoglutarate. L-erythro-4-Hydroxyglutamate + 2-Oxoglutarate <=> (4R)-4-Hydroxy-2-oxoglutarate + L-Glutamate (R05052, EC 2.6.1.1). Catalysed by aspartate aminotransferase: LX00_13670.
- L-1-Pyrroline-3-hydroxy-5-carboxylate => L-erythro-4-Hydroxyglutamate. L-1-Pyrroline-3-hydroxy-5-carboxylate + NAD+ + 2 H2O <=> L-erythro-4-Hydroxyglutamate + NADH + H+ (R04444, EC 1.2.1.88). Catalysed by RHH-type transcriptional regulator, proline utilization regulon repressor / proline dehydrogenase / delta 1-pyrroline-5-carboxylate dehydrogenase: putA.
- L-1-Pyrroline-3-hydroxy-5-carboxylate => L-erythro-4-Hydroxyglutamate. L-1-Pyrroline-3-hydroxy-5-carboxylate + NADP+ + 2 H2O <=> L-erythro-4-Hydroxyglutamate + NADPH + H+ (R04445, EC 1.2.1.88). Catalysed by RHH-type transcriptional regulator, proline utilization regulon repressor / proline dehydrogenase / delta 1-pyrroline-5-carboxylate dehydrogenase: putA.
- L-Proline <=> D-Proline (R01255, EC 5.1.1.4). Catalysed by proline racemase: LX00_09385.

## Modules complete in this genome
- Proline biosynthesis, glutamate => proline (M00015)
- Arginine succinyltransferase pathway, arginine => glutamate (M00879)
- Proline degradation, proline => glutamate (M00970)
